One subsystem of allOutput (diCenzo-GC/S_meliloti_pSymA_swapping), a genome-scale metabolic model of an organism or community that the file does not name: 18 reactions and 8 genes.
The model file names no subsystems; reactions are grouped by the subsystem or pathway that their identifiers have in BiGG, VMH, KEGG or MetaCyc, so a group may be only a fragment of its pathway.

1. sedoheptulose 7-phosphate isomerase, EC 5.3.1.28
   Sedoheptulose7-phosphate -> D-Glycero-D-manno-heptose7-phosphate  (cytosol)
   Genes: unknown gene

2. D-glycero-D-manno-heptose 7-phosphate kinase, EC 2.7.1.167
   ATP + D-Glycero-D-manno-heptose7-phosphate -> ADP + D-Glycero-D-manno-heptose1-7-bisphosphate  (cytosol)
   Genes: unknown gene

3. D-glycero-D-manno-heptose 1,7-bisphosphate phosphatase, EC 3.1.3.82
   H2O + D-Glycero-D-manno-heptose1-7-bisphosphate -> H+ + Phosphate + D-Glycero-D-manno-heptose1-phosphate  (cytosol)
   Genes: unknown gene

4. D-glycero-D-manno-hepose 1-phosphate adenyltransferase, EC 2.7.7.70
   ATP + D-Glycero-D-manno-heptose1-phosphate -> PPi + ADP-D-glycero-D-manno-heptose  (cytosol)
   Genes: unknown gene

5. ADP-D-glycero-D-manno-heptose 6-epimerase, EC 5.1.3.20
   ADP-D-glycero-D-manno-heptose -> ADP-L-glycero-D-manno-heptose  (cytosol)
   Genes: unknown gene

6. 2-Dehydro-3-deoxy-D-octonate-8-phosphate, EC 2.5.1.55, 4.1.2.16
   H2O + Phosphoenolpyruvate + D-Arabinose5-phosphate -> H+ + Phosphate + 3-Deoxy-D-manno-octulosonate8-phosphate  (cytosol)
   Genes: Annotated_BL225C.CDS.8211

7. 3-Deoxy-D-manno-octulosonate-8-phosphate 8-phosphohydrolase, EC 3.1.3.45
   H2O + 3-Deoxy-D-manno-octulosonate8-phosphate -> H+ + Phosphate + KDO  (cytosol)
   Genes: unknown gene

8. CTP:3-deoxy-D-manno-octulosonate cytidylyltransferase, EC 2.7.7.38
   KDO + CTP -> PPi + CMP-KDO  (cytosol)
   Genes: Annotated_BL225C.CDS.10464

9. 3-deoxy-D-manno-octulosonic acid transferase, EC 2.4.99.12
   CMP-KDO + Lipid IV(A) -> CMP + KDO-lipid IV(A)  (cytosol)
   Genes: unknown gene

10. 3-deoxy-D-manno-octulosonic acid transferase, EC 2.4.99.13
   CMP-KDO + KDO-lipid IV(A) -> CMP + kdo2-lipid iva  (cytosol)
   Genes: unknown gene

11. Endotoxin Synthesis (lauroyl transferase), EC 2.3.1.-, 2.3.1.241
   kdo2-lipid iva + Dodecanoyl-ACP -> Lauroyl-KDO2-lipid IV(A) + ACP  (cytosol)
   Genes: Annotated_BL225C.CDS.8882

12. Endotoxin Synthesis (myristoyl transferase), EC 2.3.1.-
   Lauroyl-KDO2-lipid IV(A) + Myristoyl-ACP -> ACP + kdo2-lipid a  (cytosol)
   Genes: unknown gene

13. 3 Hydroxytetradecanoly acyl carrier protein UDP N acetyl, EC 2.3.1.129
   HMA + UDP-N-acetylglucosamine -> ACP + UDP-3-O-(beta-hydroxymyristoyl)-N-acetylglucosamine  (cytosol)
   Genes: Annotated_BL225C.CDS.8277

14. UDP-3-O-acetylglucosamine deacetylase, EC 3.5.1.108
   H2O + UDP-3-O-(beta-hydroxymyristoyl)-N-acetylglucosamine <-> Acetate + UDP-3-O-(beta-hydroxymyristoyl)-D-glucosamine  (cytosol)
   Genes: Annotated_BL225C.CDS.9121

15. UDP-3-O-(3-hydroxymyristoyl)glucosamine acyltransferase, EC 2.3.1.191
   HMA + UDP-3-O-(beta-hydroxymyristoyl)-D-glucosamine -> H+ + UDP-2,3-bis(3-hydroxytetradecanoyl)glucosamine + ACP  (cytosol)
   Genes: Annotated_BL225C.CDS.8275

16. UDP-2,3-bis(3-hydroxytetradecanoyl)glucosamine diphosphatase, EC 3.6.1.54
   H2O + UDP-2,3-bis(3-hydroxytetradecanoyl)glucosamine -> UMP + Lipid X  (cytosol)
   Genes: unknown gene

17. UDP-2,3-bis(3-hydroxytetradecanoyl)-beta-D-glucosamine:2,3-bis-(3-, EC 2.4.1.182
   UDP-2,3-bis(3-hydroxytetradecanoyl)glucosamine + Lipid X <-> UDP + Lipid A disaccharide  (cytosol)
   Genes: Annotated_BL225C.CDS.8279

18. ATP:2,3,2',3'-tetrakis(3-hydroxytetradecanoyl)-D-glucosaminyl-beta-, EC 2.7.1.130
   ATP + Lipid A disaccharide <-> ADP + Lipid IV(A)  (cytosol)
   Genes: Annotated_BL225C.CDS.7569

Genes: Annotated_BL225C.CDS.8211, Annotated_BL225C.CDS.10464, Annotated_BL225C.CDS.9121, Annotated_BL225C.CDS.8279, Annotated_BL225C.CDS.7569, Annotated_BL225C.CDS.8275, Annotated_BL225C.CDS.8277, Annotated_BL225C.CDS.8882

Subsystem: Lipopolysaccharide biosynthesis